Fig3A_workspace (cristalzucsd/Achromobacter_xylosoxidans): NAD Metabolism
Organism: Achromobacter
3 reactions and 3 genes.
The model file names no subsystems; reactions are grouped by the subsystem or pathway that their identifiers have in BiGG, VMH, KEGG or MetaCyc, so a group may be only a fragment of its pathway.

reaction | equation | compartment | EC | gene rule | PMID
Deamino-NAD+ nucleotidohydrolase | Deamino-NAD+ + H2O → AMP + 2 H+ + Nicotinate D-ribonucleotide | cytosol | 3.6.1.22, 3.6.1.9 | G_fig_222_273_peg_3235 | -
Nicotinate-mononucleotide adenylyltransferase | ATP + Deamino-NAD+ + L-Glutamine + H2O → AMP + L-Glutamate + H+ + NAD+ + Diphosphate | cytosol | 6.3.5.1 | G_fig_222_273_peg_2505 | -
NMN synthetase | H+ + Nicotinamide + 5-Phospho-alpha-D-ribose 1-diphosphate → NMN + Diphosphate | cytosol | 2.4.2.12 | G_fig_222_273_peg_3381 | -

Genes: G_fig_222_273_peg_3235, G_fig_222_273_peg_2505, G_fig_222_273_peg_3381